Propanoate metabolism in Escherichia coli O104 H4 str Ec11 5604
Subsystem of AGORA2 Escherichia coli O104 H4 str Ec11 5604, a genome-scale metabolic model of Escherichia coli O104 H4 str Ec11 5604, version 2.01. It holds 17 reactions and 30 genes.

1. 2-Hydroxybutyrate:NAD+ Oxidoreductase, EC 1.1.1.27
   2-Hydroxybutyrate + NAD+ <=> 2-Oxobutanoate + H+ + NADH  (cytosol)
   Genes: BAE70_RS13715

2. 2-Oxobutanoate formate lyase, EC 2.3.1.54
   2-Oxobutanoate + CoA => Formate + Propanoyl-CoA  (cytosol)
   Genes: (BAE70_RS22920 or BAE70_RS15860 or BAE70_RS11060) or BAE70_RS11060

3. Acylyl-CoA reductase
   H+ + NADPH + acryloyl-CoA(4-) <=> NADP+ + Propanoyl-CoA  (cytosol)
   Genes: WP_001281381.1

4. 2-Methylcitrate Synthase, EC 2.3.3.5
   H2O + Oxaloacetate + Propanoyl-CoA => 2-methylcitrate(3-) + CoA + H+  (cytosol)
   Genes: (BAE70_RS20230 or WP_001285908.1) or BAE70_RS16165

5. 2-methylcitrate dehydratase, EC 4.2.1.79
   2-methylcitrate(3-) => (Z)-but-2-ene-1,2,3-tricarboxylate + H2O  (cytosol)
   Genes: WP_001275861.1 or BAE70_RS20235

6. 2-methylisocitrate dehydratase, EC 4.2.1.99
   (Z)-but-2-ene-1,2,3-tricarboxylate + H2O => (2S,3R)-3-hydroxybutane-1,2,3-tricarboxylate  (cytosol)

7. methylisocitrate lyase, EC 4.1.3.30
   (2S,3R)-3-hydroxybutane-1,2,3-tricarboxylate <=> Pyruvate + Succinate  (cytosol)
   Genes: BAE70_RS20225 or WP_000052202.1

8. Malonyl CoA pyruvate carboxytransferase
   Malonyl-CoA + Pyruvate <=> Acetyl-CoA + Oxaloacetate  (cytosol)
   Genes: WP_000013042.1 or BAE70_RS17525

9. S 2 Methyl 3 oxopropanoyl CoA pyruvate carboxyltransferase
   (S)-methylmalonyl-CoA(5-) + Pyruvate <=> Oxaloacetate + Propanoyl-CoA  (cytosol)
   Genes: BAE70_RS17525 or WP_000013042.1

10. Propanoyl-CoA:acetyl-CoA C-acyltransferase
   choloyl-CoA(4-) + Propanoyl-CoA <=> 3alpha,7alpha,12alpha-trihydroxy-24-oxo-5beta-cholestan-26-oyl-CoA(4-) + CoA  (cytosol)
   Genes: BAE70_RS20275 or WP_001386606.1

11. Phosphate acetyltransferase, EC 2.3.1.8
   phosphate + Propanoyl-CoA => CoA + Propanoyl phosphate  (cytosol)
   Genes: BAE70_RS06240 or WP_000086722.1

12. Propionate kinase, EC 2.7.2.1
   ADP + Propanoyl phosphate <=> ATP + Propionate  (cytosol)
   Genes: (BAE70_RS11065 or BAE70_RS06235 or WP_000095707.1) or BAE70_RS11065 or BAE70_RS11065

13. Acetate Coenzyme A Ligase (ADP-Forming), EC 6.2.1.13
   ATP + CoA + Propionate => ADP + phosphate + Propanoyl-CoA  (cytosol)
   Genes: BAE70_RS20240 and (BAE70_RS16480 or WP_000078239.1)

14. Acetyl Coenzyme A Synthase (Propionate), EC 6.2.1.17
   ATP + CoA + Propionate => AMP + Propanoyl-CoA + Diphosphate  (cytosol)
   Genes: BAE70_RS20240

15. 3-Hydroxypropionate Dehydrogenase, EC 1.1.1.59
   3-hydroxypropionate + NAD+ <=> H+ + 3-oxopropanoate + NADH  (cytosol)
   Genes: BAE70_RS01490

16. 3-Oxopropanoate:NADP+ oxidoreductase (decarboxylating, CoA-acetylating)
   CoA + 3-oxopropanoate + NADP+ <=> H+ + Malonyl-CoA + NADPH  (cytosol)
   Genes: WP_000799956.1 or WP_001289162.1 or BAE70_RS12605

17. Acetoacetyl Coenzyme A:Acetate Coa-Transferase, EC 6.2.1.16
   Acetoacetate + ATP + CoA => Acetoacetyl-CoA + AMP + Diphosphate  (cytosol)
   Genes: unknown gene and (BAE70_RS03265 or WP_001295492.1)

Genes: BAE70_RS13715, BAE70_RS01490, BAE70_RS03265, WP_001295492.1, BAE70_RS20240, BAE70_RS16480, WP_000078239.1, WP_001281381.1, WP_000013042.1, BAE70_RS17525, WP_001275861.1, BAE70_RS20235, BAE70_RS20225, WP_000052202.1, BAE70_RS20230, WP_001285908.1, BAE70_RS16165, WP_000799956.1, WP_001289162.1, BAE70_RS12605, BAE70_RS22920, BAE70_RS15860, BAE70_RS11060, BAE70_RS11065, BAE70_RS06235, WP_000095707.1, BAE70_RS20275, WP_001386606.1, BAE70_RS06240, WP_000086722.1